Pathway: O-Antigen nucleotide sugar biosynthesis - Methylophilus sp. DW102
KEGG pathway medz00541
Organism: Methylophilus sp. DW102 (Prokaryotes > Bacteria > Betaproteobacteria > Methylophilus)
Derived from the reference map by orthology, which does not show that the pathway is active here.
Only part of this genome's gene assignments is listed here.
Class: Metabolism > Glycan biosynthesis and metabolism

## ADP-LDmanHep biosynthesis, sedoheptulose-7P => ADP-LDmanHep (module M00064, complete in this genome)
1. Sedoheptulose 7-phosphate <=> D-glycero-beta-D-manno-Heptose 7-phosphate (R05645, EC 5.3.1.28). Catalysed by D-sedoheptulose 7-phosphate isomerase: MTDW_09420.
2. D-glycero-beta-D-manno-Heptose 7-phosphate => D-glycero-beta-D-manno-Heptose 1,7-bisphosphate. ATP + D-glycero-beta-D-manno-Heptose 7-phosphate <=> ADP + D-glycero-beta-D-manno-Heptose 1,7-bisphosphate (R05646, EC 2.7.1.167). Catalysed by D-beta-D-heptose 7-phosphate kinase / D-beta-D-heptose 1-phosphate adenosyltransferase: hldE (MTDW_09410).
3. D-glycero-beta-D-manno-Heptose 1,7-bisphosphate => D-glycero-beta-D-manno-Heptose 1-phosphate. D-glycero-beta-D-manno-Heptose 1,7-bisphosphate + H2O <=> D-glycero-beta-D-manno-Heptose 1-phosphate + Orthophosphate (R05647, EC 3.1.3.82). Catalysed by D-glycero-D-manno-heptose 1,7-bisphosphate phosphatase: gmhB (MTDW_05050).
4. D-glycero-beta-D-manno-Heptose 1-phosphate => ADP-D-glycero-beta-D-manno-heptose. ATP + D-glycero-beta-D-manno-Heptose 1-phosphate <=> Diphosphate + ADP-D-glycero-beta-D-manno-heptose (R05644, EC 2.7.7.70). Catalysed by D-beta-D-heptose 7-phosphate kinase / D-beta-D-heptose 1-phosphate adenosyltransferase: hldE.
5. ADP-D-glycero-beta-D-manno-heptose <=> ADP-L-glycero-beta-D-manno-heptose (R05176, EC 5.1.3.20). Catalysed by ADP-L-glycero-D-manno-heptose 6-epimerase: rfaD (MTDW_09430).

## dTDP-L-Rha biosynthesis, Glc-1P => dTDP-L-Rha (module M00793, complete in this genome)
1. D-Glucose 1-phosphate => dTDP-glucose. dTTP + D-Glucose 1-phosphate <=> Diphosphate + dTDP-glucose (R02328, EC 2.7.7.24). Catalysed by glucose-1-phosphate thymidylyltransferase: rfbA (MTDW_14710).
2. dTDP-glucose => dTDP-4-oxo-6-deoxy-D-glucose. dTDP-glucose <=> dTDP-4-oxo-6-deoxy-D-glucose + H2O (R06513, EC 4.2.1.46). Catalysed by dTDP-glucose 4,6-dehydratase: rfbB (MTDW_14720).
3. dTDP-4-oxo-6-deoxy-D-glucose <=> dTDP-4-dehydro-beta-L-rhamnose (R06514, EC 5.1.3.13). Catalysed by dTDP-4-dehydrorhamnose 3,5-epimerase: rfbC (MTDW_14700).
4. dTDP-4-dehydro-beta-L-rhamnose => dTDP-L-rhamnose. dTDP-L-rhamnose + NADP+ <=> dTDP-4-dehydro-beta-L-rhamnose + NADPH + H+ (R02777, EC 1.1.1.133). Catalysed by dTDP-4-dehydrorhamnose reductase: rfbD (MTDW_14690).

## GDP-L-Fuc biosynthesis, GDP-Man => GDP-L-Fuc (module M01016, complete in this genome)
1. GDP-mannose => GDP-4-dehydro-6-deoxy-D-mannose. GDP-mannose <=> GDP-4-dehydro-6-deoxy-D-mannose + H2O (R00888, EC 4.2.1.47). Catalysed by GDPmannose 4,6-dehydratase: gmd (MTDW_02640).
2. GDP-4-dehydro-6-deoxy-D-mannose => GDP-L-fucose. GDP-L-fucose + NADP+ <=> GDP-4-dehydro-6-deoxy-D-mannose + NADPH + H+ (R05692, EC 1.1.1.271). Catalysed by GDP-L-fucose synthase: MTDW_02650.

## CMP-KDO biosynthesis, ribulose-5P => CMP-KDO (module M00063, partly present)
1. D-Ribulose 5-phosphate <=> D-Arabinose 5-phosphate. D-Arabinose 5-phosphate <=> D-Ribulose 5-phosphate (R01530, EC 5.3.1.13). Catalysed by arabinose-5-phosphate isomerase: MTDW_02300.
2. D-Arabinose 5-phosphate => 3-Deoxy-D-manno-octulosonate 8-phosphate. 3-Deoxy-D-manno-octulosonate 8-phosphate + Orthophosphate <=> Phosphoenolpyruvate + D-Arabinose 5-phosphate + H2O (R03254, EC 2.5.1.55). Catalysed by 2-dehydro-3-deoxyphosphooctonate aldolase (KDO 8-P synthase): kdsA (MTDW_16490).
3. 3-Deoxy-D-manno-octulosonate 8-phosphate => 3-Deoxy-D-manno-octulosonate. Reaction R03350.
4. 3-Deoxy-D-manno-octulosonate => CMP-3-deoxy-D-manno-octulosonate. CTP + 3-Deoxy-D-manno-octulosonate <=> Diphosphate + CMP-3-deoxy-D-manno-octulosonate (R03351, EC 2.7.7.38). Catalysed by 3-deoxy-manno-octulosonate cytidylyltransferase (CMP-KDO synthetase): kdsB (MTDW_20150).

## GDP-DDmanHep biosynthesis, sedoheptulose-7P => GDP-DDmanHep (module M01028, partly present)
1. Sedoheptulose 7-phosphate <=> D-glycero-alpha-D-manno-Heptose 7-phosphate (R09769, EC 5.3.1.28). Catalysed by D-sedoheptulose 7-phosphate isomerase: MTDW_09420.
2. D-glycero-alpha-D-manno-Heptose 7-phosphate => D-glycero-alpha-D-manno-Heptose 1,7-bisphosphate. Reaction R09770.
3. D-glycero-alpha-D-manno-Heptose 1,7-bisphosphate => D-glycero-alpha-D-manno-Heptose 1-phosphate. D-glycero-alpha-D-manno-Heptose 1,7-bisphosphate + H2O <=> D-glycero-alpha-D-manno-Heptose 1-phosphate + Orthophosphate (R09771, EC 3.1.3.83). Catalysed by D-glycero-D-manno-heptose 1,7-bisphosphate phosphatase: gmhB.
4. D-glycero-alpha-D-manno-Heptose 1-phosphate => GDP-D-glycero-alpha-D-manno-heptose. Reaction R09772.

## UDP-QuiNAc biosynthesis, UDP-GlcNAc => UDP-QuiNAc (module M01009, partly present)
1. UDP-N-acetyl-alpha-D-glucosamine => UDP-2-acetamido-4-dehydro-2,6-dideoxyglucose. Reaction R10266.
2. UDP-2-acetamido-4-dehydro-2,6-dideoxyglucose => UDP-2-acetamido-2,6-dideoxy-alpha-D-glucose. UDP-2-acetamido-4-dehydro-2,6-dideoxyglucose + NADPH + H+ <=> UDP-2-acetamido-2,6-dideoxy-alpha-D-glucose + NADP+ (R12556, EC 1.1.1.426). Catalysed by UDP-N-acetyl-alpha-D-quinovosamine dehydrogenase: MTDW_12080. Alternatively: UDP-2-acetamido-4-dehydro-2,6-dideoxyglucose + NADH + H+ <=> UDP-2-acetamido-2,6-dideoxy-alpha-D-glucose + NAD+ (R12760, EC 1.1.1.426). Catalysed by UDP-N-acetyl-alpha-D-quinovosamine dehydrogenase: MTDW_12080.

## Further reactions
- UDP-glucose => UDP-glucuronate. UDP-glucose + H2O + 2 NAD+ <=> UDP-glucuronate + 2 NADH + 2 H+ (R00286, EC 1.1.1.22). Catalysed by UDPglucose 6-dehydrogenase: MTDW_13770.
- D-Mannose 1-phosphate <=> GDP-mannose. GTP + D-Mannose 1-phosphate <=> Diphosphate + GDP-mannose (R00885, EC 2.7.7.13). Catalysed by mannose-1-phosphate guanylyltransferase / mannose-6-phosphate isomerase: MTDW_13940.
- D-Glucose 1-phosphate <=> UDP-glucose. UTP + D-Glucose 1-phosphate <=> Diphosphate + UDP-glucose (R00289, EC 2.7.7.9). Catalysed by UTP--glucose-1-phosphate uridylyltransferase: galU (MTDW_16690); UTP---glucose-1-phosphate uridylyltransferase: MTDW_06010.
- N-Acetyl-alpha-D-glucosamine 1-phosphate => UDP-N-acetyl-alpha-D-glucosamine. UTP + N-Acetyl-alpha-D-glucosamine 1-phosphate <=> Diphosphate + UDP-N-acetyl-alpha-D-glucosamine (R00416, EC 2.7.7.23). Catalysed by bifunctional UDP-N-acetylglucosamine pyrophosphorylase / glucosamine-1-phosphate N-acetyltransferase: glmU (MTDW_27850).

## Modules complete in this genome
- ADP-LDmanHep biosynthesis, sedoheptulose-7P => ADP-LDmanHep (M00064)
- dTDP-L-Rha biosynthesis, Glc-1P => dTDP-L-Rha (M00793)
- GDP-L-Fuc biosynthesis, GDP-Man => GDP-L-Fuc (M01016)
